Cardiolipin Biosynthesis CL(14:0/a-15:0/i-15:0/25:0) (SMP0221742)

Organism: Homo sapiens
Category: Metabolite Pathway / Metabolic

Summary
Cardiolipin (CL) is an important component of the inner mitochondrial membrane where it constitutes about 20% of the total lipid composition. It is essential for the optimal function of numerous enzymes that are involved in mitochondrial energy metabolism (Wikipedia). Cardiolipin biosynthesis occurs mainly in the mitochondria, but there also exists an alternative synthesis route for CDP-diacylglycerol that takes place in the endoplasmic reticulum. This second route may supplement this pathway. All membrane-localized enzymes are coloured dark green in the image. First, dihydroxyacetone phosphate (or glycerone phosphate) from glycolysis is used by the cytosolic enzyme glycerol-3-phosphate dehydrogenase [NAD(+)] to synthesize sn-glycerol 3-phosphate. Second, the mitochondrial outer membrane enzyme glycerol-3-phosphate acyltransferase esterifies an acyl-group to the sn-1 position of sn-glycerol 3-phosphate to form 1-acyl-sn-glycerol 3-phosphate (lysophosphatidic acid or LPA). Third, the enzyme 1-acyl-sn-glycerol-3-phosphate acyltransferase converts LPA into phosphatidic acid (PA or 1,2-diacyl-sn-glycerol 3-phosphate) by esterifying an acyl-group to the sn-2 position of the glycerol backbone. PA is then transferred to the inner mitochondrial membrane to continue cardiolipin synthesis. Fourth, magnesium-dependent phosphatidate cytidylyltransferase catalyzes the conversion of PA into CDP-diacylglycerol. Fifth, CDP-diacylglycerol--glycerol-3-phosphate 3-phosphatidyltransferase synthesizes phosphatidylglycerophosphate (PGP). Sixth, phosphatidylglycerophosphatase and protein-tyrosine phosphatase dephosphorylates PGP to form phosphatidylglycerol (PG). Last, cardiolipin synthase catalyzes the synthesis of cardiolipin by transferring a phosphatidyl group from a second CDP-diacylglycerol to PG. It requires a divalent metal cation cofactor.

Reactions among these elements
1. Dihydroxyacetone phosphate + NADH => Glycerol 3-phosphate + NAD; catalysed by Glycerol-3-phosphate dehydrogenase [NAD(+)], cytoplasmic (GPD1)
2. CDP-DG(14:0/18:1(9Z)) + Glycerol 3-phosphate => PGP(14:0/18:1(9Z)) + Cytidine monophosphate; catalysed by CDP-diacylglycerol--glycerol-3-phosphate 3-phosphatidyltransferase, mitochondrial
3. Tetradecanoyl-CoA  + Glycerol 3-phosphate => Coenzyme A + LysoPA(14:0/0:0); catalysed by Glycerol-3-phosphate acyltransferase (GPAM), glycerol-3-phosphate acyltransferase
4. LysoPA(14:0/0:0) + Oleoyl-CoA => Coenzyme A + PA(14:0/18:1(9Z)); catalysed by 1-Acyl-sn-glycerol-3-phosphate acyltransferase epsilon

Proteins
Glycerol-3-phosphate dehydrogenase [NAD(+)], cytoplasmic (GPD1, P21695); 1-Acyl-sn-glycerol-3-phosphate acyltransferase epsilon (AGPAT5, Q9NUQ2); Phosphatidate cytidylyltransferase 2 (CDS2, O95674); CDP-diacylglycerol--glycerol-3-phosphate 3-phosphatidyltransferase, mitochondrial (PGS1, Q32NB8); Phosphatidylglycerophosphatase and protein-tyrosine phosphatase 1 (PTPMT1, Q8WUK0); Cardiolipin synthase (CRLS1, Q9UJA2); Glycerol-3-phosphate acyltransferase

Genes in the diagram
GPAM

Metabolites
CDP-DG(14:0/18:1(9Z)); Coenzyme A; Cytidine monophosphate; Cytidine triphosphate; Dihydroxyacetone phosphate; Glycerol 3-phosphate; Hydrogen Ion; LysoPA(14:0/0:0); NAD; NADH; Oleoyl-CoA; PA(14:0/18:1(9Z)); PG(16:0/16:0); PGP(14:0/18:1(9Z)); Phosphate; Pyrophosphate; Tetradecanoyl-CoA ; Water

References
PMID 16678169, PMID 21173190, PMID 22409430, PMID 18238778, PMID 16460752, PMID 24549054, PMID 7772607, PMID 14702039, PMID 17974005